# Thiamine metabolism - Diaphorobacter sp. JS3050
KEGG pathway dij00730
Organism: Diaphorobacter sp. JS3050 (Prokaryotes > Bacteria > Betaproteobacteria > Diaphorobacter)
The steps and any description are KEGG's general ones. This genome's genes are matched to them by orthology.
Only part of this genome's gene assignments is listed here.
Class: Metabolism > Metabolism of cofactors and vitamins

Reactions
* Aminoimidazole ribotide => 4-Amino-2-methyl-5-(phosphooxymethyl)pyrimidine. Aminoimidazole ribotide + S-Adenosyl-L-methionine <=> 4-Amino-2-methyl-5-(phosphooxymethyl)pyrimidine + 5'-Deoxyadenosine + L-Methionine + Formate + CO (R03472, EC 4.1.99.17). Catalysed by phosphomethylpyrimidine synthase: thiC (HND92_16360).
* Thiamin monophosphate => Thiamin diphosphate. ATP + Thiamin monophosphate <=> ADP + Thiamin diphosphate (R00617, EC 2.7.4.16). Catalysed by thiamine-monophosphate kinase: thiL (HND92_01805).
* Thiamin monophosphate => Thiamine. Thiamin monophosphate + H2O <=> Thiamine + Orthophosphate (R02135, EC 3.1.3.100). Catalysed by ribosome biogenesis GTPase / thiamine phosphate phosphatase: rsgA (HND92_14805).
* Thiamin diphosphate => Thiamin monophosphate. Thiamin diphosphate + H2O <=> Thiamin monophosphate + Orthophosphate (R00615, EC 3.6.1.-). Catalysed by ribosome biogenesis GTPase / thiamine phosphate phosphatase: rsgA.
* Thiamin diphosphate => Thiamin triphosphate. Thiamin diphosphate + ADP <=> Thiamin triphosphate + AMP (R11319, EC 2.7.4.3). Catalysed by adenylate kinase: adk (HND92_08560).
* D-Glyceraldehyde 3-phosphate + Pyruvate => 1-Deoxy-D-xylulose 5-phosphate. Pyruvate + D-Glyceraldehyde 3-phosphate <=> 1-Deoxy-D-xylulose 5-phosphate + CO2 (R05636, EC 2.2.1.7). Catalysed by 1-deoxy-D-xylulose-5-phosphate synthase: dxs (HND92_06045).
